One subsystem of Recon2.2_FBC_gene_names_fixed (PhysiCelldFBA/dfba_sbml_models), a genome-scale metabolic model of an organism or community that the file does not name: 38 reactions and 17 genes.
The model file names no subsystems; reactions are grouped by the subsystem or pathway that their identifiers have in BiGG, VMH, KEGG or MetaCyc, so a group may be only a fragment of its pathway.

1. aldo-keto reductase family 1, member D1 (delta 4-3-ketosteroid-5-beta-reductase), EC 1.3.99.6
   H+ + NADPH(4-) + 7alpha-hydroxycholest-4-en-3-one => NADP(3-) + 7alpha-hydroxy-5beta-cholestan-3-one  (cytoplasm)
   Genes: HGNC_388

2. aldo-keto reductase family 1, member C4 (chlordecone reductase; 3-alpha hydroxysteroid dehydrogenase, type I; dihydrodiol dehydrogenase 4), EC 1.1.1.50
   H+ + NADH(2-) + 7alpha-hydroxy-5beta-cholestan-3-one => NAD(1-) + 5beta-cholestane-3alpha,7alpha-diol  (cytoplasm)
   Genes: HGNC_387

3. aldo-keto reductase family 1, member D1 (delta 4-3-ketosteroid-5-beta-reductase), EC 1.3.99.6
   H+ + NADPH(4-) + 7alpha,12alpha-dihydroxycholest-4-en-3-one => NADP(3-) + 7alpha,12alpha-dihydroxy-5beta-cholestan-3-one  (cytoplasm)
   Genes: HGNC_388

4. aldo-keto reductase family 1, member C4 (chlordecone reductase; 3-alpha hydroxysteroid dehydrogenase, type I; dihydrodiol dehydrogenase 4), EC 1.1.1.50
   H+ + NADH(2-) + 7alpha,12alpha-dihydroxy-5beta-cholestan-3-one => NAD(1-) + 5beta-cholestane-3alpha,7alpha,12alpha-triol  (cytoplasm)
   Genes: HGNC_387

5. Very-long-chain-fatty-acid-CoA ligase, EC 6.2.1.7
   ATP(4-) + coenzyme A(4-) + 3alpha,7alpha-dihydroxy-5beta-cholestan-26-oic acid => AMP(2-) + 3alpha,7alpha-dihydroxy-5beta-cholestan-26-oyl-CoA + diphosphate(3-)  (endoplasmic reticulum)
   Genes: HGNC_10996 or HGNC_10999

6. alpha-methylacyl-CoA racemase (reductase)
   3alpha,7alpha-dihydroxy-5beta-cholestan-26-oyl-CoA + 0.5 dioxygen => 3alpha,7alpha-dihydroxy-5beta-cholest-24-enoyl-CoA + H2O  (endoplasmic reticulum)
   Genes: HGNC_451

7. Very-long-chain-fatty-acid-CoA ligase, EC 6.2.1.7
   ATP(4-) + coenzyme A(4-) + 3alpha,7alpha,12alpha-trihydroxy-5beta-cholestan-26-oic acid => AMP(2-) + (25R)-3alpha,7alpha,12alpha-trihydroxy-5beta-cholestan-26-oyl-CoA(4-) + diphosphate(3-)  (endoplasmic reticulum)
   Genes: HGNC_10996

8. alpha-methylacyl-CoA racemase
   (25R)-3alpha,7alpha,12alpha-trihydroxy-5beta-cholestan-26-oyl-CoA(4-) => (25S)-3alpha,7alpha,12alpha-trihydroxy-5beta-cholestanoyl-CoA  (endoplasmic reticulum)
   Genes: HGNC_451

9. acyl-Coenzyme A oxidase 2, branched chain
   3alpha,7alpha-dihydroxy-5beta-cholest-24-enoyl-CoA + FADH2(2-) + 0.5 dioxygen => FAD + 3alpha,7alpha,24-trihydroxy-5beta-cholestan-26-oyl-CoA  (peroxisome)
   Genes: HGNC_120

10. acyl-Coenzyme A oxidase 2, branched chain
   (25S)-3alpha,7alpha,12alpha-trihydroxy-5beta-cholestanoyl-CoA + FADH2(2-) + dioxygen => 3alpha,7alpha,12alpha-trihydroxy-5beta-cholest-24-en-26-oyl-CoA + FAD + 2 H2O  (peroxisome)
   Genes: HGNC_120

11. hydroxysteroid (17-beta) dehydrogenase 4
   3alpha,7alpha,12alpha-trihydroxy-5beta-cholest-24-en-26-oyl-CoA + H+ + NADPH(4-) + dioxygen => 3alpha,7alpha,12alpha-trihydroxy-24-oxo-5beta-cholestan-26-oyl-CoA(4-) + H2O + NADP(3-)  (peroxisome)
   Genes: HGNC_5213

12. peroxisomal thiolase 2, EC 2.3.1.176
   3alpha,7alpha,12alpha-trihydroxy-24-oxo-5beta-cholestan-26-oyl-CoA(4-) + coenzyme A(4-) => choloyl-CoA(4-) + propionyl-CoA(4-)  (peroxisome)
   Genes: HGNC_10606

13. bile acid Coenzyme A: amino acid N-acyltransferase, EC 2.3.1.65
   choloyl-CoA(4-) + glycine => coenzyme A(4-) + glycocholate  (peroxisome)
   Genes: HGNC_932

14. peroxisomal thiolase 2
   coenzyme A(4-) + 3alpha,7alpha-dihydroxy-24-oxo-5beta-cholestan-26-oyl-CoA => chenodeoxycholoyl-CoA + propionyl-CoA(4-)  (peroxisome)
   Genes: HGNC_10606

15. bile acid Coenzyme A: amino acid N-acyltransferase, EC 2.3.1.65
   chenodeoxycholoyl-CoA + glycine => coenzyme A(4-) + glycochenodeoxycholate  (peroxisome)
   Genes: HGNC_932

16. Very-long-chain-fatty-acid-CoA ligase, EC 6.2.1.7
   ATP(4-) + coenzyme A(4-) + 3alpha,7alpha-dihydroxy-5beta-cholestan-26-oic acid => AMP(2-) + 3alpha,7alpha-dihydroxy-5beta-cholestan-26-oyl-CoA + diphosphate(3-)  (peroxisome)
   Genes: HGNC_10996 or HGNC_10999

17. alpha-methylacyl-CoA racemase (reductase)
   3alpha,7alpha-dihydroxy-5beta-cholestan-26-oyl-CoA + 0.5 dioxygen => 3alpha,7alpha-dihydroxy-5beta-cholest-24-enoyl-CoA + H2O  (peroxisome)
   Genes: HGNC_451

18. hydroxysteroid (17-beta) dehydrogenase 4
   3alpha,7alpha-dihydroxy-5beta-cholest-24-enoyl-CoA + H2O + NADP(3-) => 3alpha,7alpha-dihydroxy-24-oxo-5beta-cholestan-26-oyl-CoA + H+ + NADPH(4-)  (peroxisome)
   Genes: HGNC_5213

19. Very-long-chain-fatty-acid-CoA ligase, EC 6.2.1.7
   ATP(4-) + coenzyme A(4-) + 3alpha,7alpha,12alpha-trihydroxy-5beta-cholestan-26-oic acid => AMP(2-) + (25R)-3alpha,7alpha,12alpha-trihydroxy-5beta-cholestan-26-oyl-CoA(4-) + diphosphate(3-)  (peroxisome)
   Genes: HGNC_10996

20. alpha-methylacyl-CoA racemase
   (25R)-3alpha,7alpha,12alpha-trihydroxy-5beta-cholestan-26-oyl-CoA(4-) => (25S)-3alpha,7alpha,12alpha-trihydroxy-5beta-cholestanoyl-CoA  (peroxisome)
   Genes: HGNC_451

21. RE1845, EC 2.3.1.65
   chenodeoxycholoyl-CoA + taurine <=> coenzyme A(4-) + taurochenodeoxycholate  (peroxisome)

22. bile acid Coenzyme A: amino acid N-acyltransferase, EC 2.3.1.65
   choloyl-CoA(4-) + taurine => coenzyme A(4-) + taurocholate  (peroxisome)
   Genes: HGNC_932

23. cholesterol 25-hydroxylase
   cholesterol + H+ + NADPH(4-) + dioxygen => H2O + NADP(3-) + 25-hydroxycholesterol  (endoplasmic reticulum)
   Genes: HGNC_1907

24. hydroxy-delta-5-steroid dehydrogenase, 3 beta- and steroid delta-isomerase 7, EC 1.1.1.181
   20-hydroxycholesterol + NADP(3-) => H+ + NADPH(4-) + 7alpha-hydroxycholest-4-en-3-one  (endoplasmic reticulum)
   Genes: HGNC_18324

25. oxysterol 7-alpha-hydroxylase, EC 1.14.13.99
   H+ + NADPH(4-) + dioxygen + (24S)-24-hydroxycholesterol => H2O + NADP(3-) + (24S)-7alpha,24-dihydroxycholesterol  (endoplasmic reticulum)
   Genes: HGNC_2615 and HGNC_9208

26. cytochrome P450, family 46, subfamily A, polypeptide 1, EC 1.14.13.98
   cholesterol + H+ + NADPH(4-) + dioxygen => H2O + NADP(3-) + (24S)-24-hydroxycholesterol  (endoplasmic reticulum)
   Genes: HGNC_2615 and HGNC_9208

27. cytochrome P450, family 7, subfamily A, polypeptide 1, EC 1.14.13.17
   cholesterol + H+ + NADPH(4-) + dioxygen => 20-hydroxycholesterol + H2O + NADP(3-)  (endoplasmic reticulum)
   Genes: HGNC_2651

28. oxysterol 7alpha-hydroxylase, EC 1.14.13.100
   H+ + NADPH(4-) + dioxygen + 25-hydroxycholesterol => H2O + NADP(3-) + 7alpha,25-dihydroxycholesterol  (endoplasmic reticulum)
   Genes: HGNC_2596 and HGNC_9208

29. oxysterol 7alpha-hydroxylase, EC 1.14.13.17
   H+ + NADPH(4-) + dioxygen + 26-hydroxycholesterol => H2O + NADP(3-) + 7alpha,26-dihydroxycholesterol  (endoplasmic reticulum)
   Genes: HGNC_2596 and HGNC_9208

30. sterol 12-alpha-hydroxylase, EC 1.14.13.95
   H+ + NADPH(4-) + dioxygen + 7alpha-hydroxycholest-4-en-3-one => H2O + NADP(3-) + 7alpha,12alpha-dihydroxycholest-4-en-3-one  (endoplasmic reticulum)
   Genes: HGNC_2653

31. sterol 12-alpha-hydroxylase (nadh)
   H+ + NADH(2-) + dioxygen + 7alpha-hydroxycholest-4-en-3-one => H2O + NAD(1-) + 7alpha,12alpha-dihydroxycholest-4-en-3-one  (endoplasmic reticulum)
   Genes: HGNC_2653

32. 5-beta-cholestane-3-alpha,7-alpha,12-alpha-triol 27-hydroxylase, EC 1.14.13.15
   H+ + NADPH(4-) + dioxygen + 5beta-cholestane-3alpha,7alpha,12alpha-triol => H2O + NADP(3-) + 5beta-cholestane-3alpha,7alpha,12alpha,26-tetrol  (mitochondrion)
   Genes: HGNC_2605

33. 5-beta-cholestane-3-alpha,7-alpha,12-alpha-triol 27-hydroxylase
   NADP(3-) + 5beta-cholestane-3alpha,7alpha,12alpha,26-tetrol => H+ + NADPH(4-) + 3alpha,7alpha,12alpha-trihydroxy-5beta-cholestan-26-al  (mitochondrion)
   Genes: HGNC_2605

34. 5-beta-cholestane-3-alpha,7-alpha,12-alpha-triol 27-hydroxylase, EC 1.14.13.15
   NADPH(4-) + dioxygen + 3alpha,7alpha,12alpha-trihydroxy-5beta-cholestan-26-al => H2O + NADP(3-) + 3alpha,7alpha,12alpha-trihydroxy-5beta-cholestan-26-oic acid  (mitochondrion)
   Genes: HGNC_2605

35. 5-beta-cytochrome P450, family 27, subfamily A, polypeptide 1, EC 1.14.13.15
   H+ + NADPH(4-) + dioxygen + 5beta-cholestane-3alpha,7alpha-diol => H2O + NADP(3-) + 5beta-cholestane-3alpha,7alpha,26-triol  (mitochondrion)
   Genes: HGNC_2605

36. 5-beta-cytochrome P450, family 27, subfamily A, polypeptide 1
   H+ + NADPH(4-) + dioxygen + 5beta-cholestane-3alpha,7alpha,26-triol => 2 H2O + NADP(3-) + 3alpha,7alpha-dihydroxy-5beta-cholestan-26-al  (mitochondrion)
   Genes: HGNC_2605

37. Cytochrome P450 27, EC 1.14.13.15
   NADPH(4-) + dioxygen + 3alpha,7alpha-dihydroxy-5beta-cholestan-26-al => 3alpha,7alpha-dihydroxy-5beta-cholestan-26-oic acid + H2O + NADP(3-)  (mitochondrion)
   Genes: HGNC_2605

38. Cytochrome P450 27, EC 1.14.13.15
   cholesterol + H+ + NADPH(4-) + dioxygen => H2O + NADP(3-) + 26-hydroxycholesterol  (mitochondrion)
   Genes: HGNC_2605

Genes: HGNC_120, HGNC_387, HGNC_388, HGNC_451, HGNC_932, HGNC_1907, HGNC_5213, HGNC_18324, HGNC_2605, HGNC_2615, HGNC_9208, HGNC_2651, HGNC_2596, HGNC_2653, HGNC_10606, HGNC_10996, HGNC_10999

Subsystem: Bile Acid Biosynthesis